AGORA2 Enterococcus faecium 2006 70 121, a genome-scale metabolic model of Enterococcus faecium 2006 70 121: subsystems with one or two reactions

Benzoate degradation
- 2-Hydroxymuconate ⇌ 4-Oxalocrotonate in the cytosol. 4-oxalocrotonate tautomerase (EC 5.3.2.6), encoded by SE1_RS10050.

Butanoate metabolism
- (S)-2-Acetolactate + H+ → (R)-Acetoin + CO2 in the cytosol. acetolactate decarboxylase (EC 4.1.1.5), encoded by SE1_RS04065.
- (R)-Acetoin + CoA + NAD+ ⇌ Acetaldehyde + Acetyl-CoA + H+ + NADH in the cytosol. acetoin dehydrogenase complex (EC 2.3.1.190), no gene assigned.

Fatty acid oxidation
- acyl carrier protein + Acetyl-CoA ⇌ Acetyl-ACP + CoA in the cytosol. Acetyl Coenzyme A Acp Transacylase (EC 2.3.1.38), encoded by SE1_RS10190 and (SE1_RS10170 or SE1_RS14405).
- acyl carrier protein + Malonyl-CoA ⇌ CoA + Malonyl-[acyl-carrier protein] in the cytosol. Malonyl Coenzyme A-Acp Transacylase (EC 2.3.1.85), encoded by SE1_RS10180.

Ascorbate and aldarate metabolism
- L-ascorbate-6-phosphate + H2O → 3-keto-L-gulonate-6-phosphate + H+ in the cytosol. L-ascorbate 6-phosphate lactonase (EC 3.1.1.-), encoded by SE1_RS08830.

Heme synthesis
- Coproporphyrinogen III + 2 H+ + O2 → 2 CO2 + 2 H2O + Protoporphyrinogen IX in the cytosol. Coproporphyrinogen Oxidase (O2 Required) (EC 1.3.3.3), encoded by SE1_RS06555.

Nucleotide sugar metabolism
- dTTP + D-Glucose 1-phosphate + H+ → dTDP-glucose(2-) + Diphosphate in the cytosol. Glucose-1-Phosphate Thymidylyltransferase (EC 2.7.7.24), encoded by SE1_RS10515.
- dTDP-glucose(2-) → dTDP-4-dehydro-6-deoxy-alpha-D-glucose(2-) + H2O in the cytosol. DTDPglucose 4, 6-Dehydratase (EC 4.2.1.46), encoded by SE1_RS10505 or SE1_RS10440.

Urea cycle
- L-Glutamate 5-semialdehyde → 1-Pyrroline-5-carboxylate + H2O + H+ in the cytosol. L-Glutamate 5-Semialdehyde Dehydratase (Spontaneous), no gene assigned.
- Carbamoyl phosphate + Ornithine ⇌ L-citrulline + H+ + phosphate in the cytosol. ornithine carbamoyltransferase (EC 2.1.3.3), encoded by 1157417.3.494_21.peg.

Heparan sulfate degradation
- H2O + Lactulose → D-Fructose + D-Galactose in the cytosol. B-galactosidase (Lactulose), encoded by 1157417.3.624_13.peg or 1157417.3.625_14.peg.

tRNA Charging
- ATP + L-glutamate + tRNA (Glu) → AMP + L-Glutamyl-tRNA(Glu) + Diphosphate in the cytosol. Glutamyl-tRNA synthetase (EC 6.1.1.17), encoded by SE1_RS14755.

Miscellaneous
- CO2 + H2O ⇌ H+ + Bicarbonate in the cytosol. Carboxylic Acid Dissociation (EC 4.2.1.1), no gene assigned.

Selenoamino acid metabolism
- H2O + selenomethionine ⇌ 2-Oxobutanoate + Methaneselenol + Ammonium in the cytosol. Cystathionine Gamma-Lyase (EC 4.4.1.1), encoded by 1157417.3.1878.peg.

Histidine metabolism
- H2O + imidazole-4-acetaldehyde + NAD+ → 2 H+ + imidazol-4-ylacetate + NADH in the cytosol. Imidazole Acetaldeyde Dehydrogenase (EC 1.2.1.3), encoded by SE1_RS15395.

Oxidative phosphorylation
- H2O + Diphosphate → H+ + 2 phosphate in the cytosol. Inorganic Diphosphatase (EC 3.6.1.1), encoded by SE1_RS08960.

Lipoate metabolism
- ATP + Lipoate ⇌ lipoyl-AMP(1-) + Diphosphate in the cytosol. RE1944 (EC 2.3.1.65), encoded by SE1_RS09120 or SE1_RS10865.

Lipopolysaccharide biosynthesis
- dTDP-4-dehydro-6-deoxy-L-mannose(2-) + H+ + NADPH ⇌ dTDP-L-rhamnose + NADP+ in the cytosol. dTDP-4-dehydrorhamnose reductase, reversible (EC 1.1.1.133), encoded by SE1_RS10500.

Others
- H2O + Peptide-L-methionine + Oxidized thioredoxin ⇌ Peptide-L-methionine (R)-S-oxide + Reduced thioredoxin in the cytosol. Peptide-methionine thioredoxin-disulfide S-oxidoreductase, encoded by SE1_RS13600.

Sulfur metabolism
- H+ + NADPH + Oxidized thioredoxin ⇌ NADP+ + Reduced thioredoxin in the cytosol. Thioredoxin reductase (EC 1.8.1.9), encoded by SE1_RS16250 or SE1_RS04590.

Unassigned
- ATP + D-glycerate → 3-Phospho-D-glycerate + ADP + H+ in the cytosol. ATP:(R)-Glycerate 3-Phosphotransferase Ec:2.7.1.31, encoded by SE1_RS11225 or SE1_RS12385 or SE1_RS09320.